One subsystem of GCA_000742135.1 (dienerlab/2026_strain_course), a genome-scale metabolic model of an organism or community that the file does not name: 7 reactions and 4 genes.

1. D-glucose-6-phosphate aldose-ketose-isomerase, EC 5.3.1.9
   D-glucose-6-phosphate ⇌ D-fructose-6-phosphate  (cytosol)
   Genes: KN046818_1_329

2. D-mannose-6-phosphate aldose-ketose-isomerase, EC 5.3.1.8
   D-mannose-6-phosphate ⇌ D-fructose-6-phosphate  (cytosol)
   Genes: KN046818_1_1966 or KN046818_1_4100

3. beta-D-Glucose 6-phosphate ketol-isomerase, EC 5.3.1.9
   beta-D-Glucose 6-phosphate ⇌ D-fructose-6-phosphate  (cytosol)
   Genes: KN046818_1_329

4. ATP:D-mannose 6-phosphotransferase, EC 2.7.1.1, 2.7.1.2
   ATP + D-Mannose → H+ + ADP + D-mannose-6-phosphate  (cytosol)
   Genes: KN046818_1_3863

5. D-mannose-6-phosphate aldose-ketose-isomerase, EC 5.3.1.8
   D-mannose-6-phosphate ⇌ 6-O-phosphonato-beta-D-fructofuranose  (cytosol)
   Genes: KN046818_1_1966 or KN046818_1_4100

6. alpha-D-Glucose 6-phosphate ketol-isomerase, EC 5.3.1.9
   6-O-phosphonato-alpha-D-glucopyranose ⇌ 6-O-phosphonato-beta-D-fructofuranose  (cytosol)
   Genes: KN046818_1_329

7. alpha-D-Glucose 6-phosphate ketol-isomerase, EC 5.3.1.9
   D-glucose-6-phosphate ⇌ beta-D-Glucose 6-phosphate  (cytosol)
   Genes: KN046818_1_329

Genes: KN046818_1_329, KN046818_1_1966, KN046818_1_4100, KN046818_1_3863

Subsystem: 1,5-anhydrofructose degradation